# Terpenoid backbone biosynthesis - Variovorax sp. PAMC28562
KEGG pathway vax00900
Organism: Variovorax sp. PAMC28562 (Prokaryotes > Bacteria > Betaproteobacteria > Variovorax)
The steps and any description are KEGG's general ones. This genome's genes are matched to them by orthology.
Class: Metabolism > Metabolism of terpenoids and polyketides

C5 isoprenoid biosynthesis, non-mevalonate pathway (module M00096, partly present)
(1) D-Glyceraldehyde 3-phosphate + Pyruvate <=> 1-Deoxy-D-xylulose 5-phosphate. Pyruvate + D-Glyceraldehyde 3-phosphate <=> 1-Deoxy-D-xylulose 5-phosphate + CO2 (R05636, EC 2.2.1.7). Catalysed by 1-deoxy-D-xylulose-5-phosphate synthase: dxs (H7F36_11900).
(2) 1-Deoxy-D-xylulose 5-phosphate => 2-C-Methyl-D-erythritol 4-phosphate. 2-C-Methyl-D-erythritol 4-phosphate + NADP+ <=> 1-Deoxy-D-xylulose 5-phosphate + NADPH + H+ (R05688, EC 1.1.1.267). Catalysed by 1-deoxy-D-xylulose-5-phosphate reductoisomerase: H7F36_18750.
(3) 2-C-Methyl-D-erythritol 4-phosphate => 4-(Cytidine 5'-diphospho)-2-C-methyl-D-erythritol. 2-C-Methyl-D-erythritol 4-phosphate + CTP <=> 4-(Cytidine 5'-diphospho)-2-C-methyl-D-erythritol + Diphosphate (R05633, EC 2.7.7.60). Catalysed by 2-C-methyl-D-erythritol 4-phosphate cytidylyltransferase: H7F36_18870.
(4) 4-(Cytidine 5'-diphospho)-2-C-methyl-D-erythritol => 2-Phospho-4-(cytidine 5'-diphospho)-2-C-methyl-D-erythritol. 4-(Cytidine 5'-diphospho)-2-C-methyl-D-erythritol + ATP <=> 2-Phospho-4-(cytidine 5'-diphospho)-2-C-methyl-D-erythritol + ADP (R05634, EC 2.7.1.148). Catalysed by 4-diphosphocytidyl-2-C-methyl-D-erythritol kinase: ispE (H7F36_01260).
(5) 2-Phospho-4-(cytidine 5'-diphospho)-2-C-methyl-D-erythritol => 2-C-Methyl-D-erythritol 2,4-cyclodiphosphate. 2-Phospho-4-(cytidine 5'-diphospho)-2-C-methyl-D-erythritol <=> 2-C-Methyl-D-erythritol 2,4-cyclodiphosphate + CMP (R05637, EC 4.6.1.12). Catalysed by 2-C-methyl-D-erythritol 2,4-cyclodiphosphate synthase: H7F36_18865.
(6) 2-C-Methyl-D-erythritol 2,4-cyclodiphosphate => 1-Hydroxy-2-methyl-2-butenyl 4-diphosphate. 2-C-Methyl-D-erythritol 2,4-cyclodiphosphate + 2 Reduced ferredoxin <=> 1-Hydroxy-2-methyl-2-butenyl 4-diphosphate + H2O + 2 Oxidized ferredoxin (R08689, EC 1.17.7.1). Catalysed by (E)-4-hydroxy-3-methylbut-2-enyl-diphosphate synthase: ispG (H7F36_20195). Alternatively: 1-Hydroxy-2-methyl-2-butenyl 4-diphosphate + H2O + Oxidized flavodoxin <=> 2-C-Methyl-D-erythritol 2,4-cyclodiphosphate + Reduced flavodoxin (R10859, EC 1.17.7.3). Catalysed by (E)-4-hydroxy-3-methylbut-2-enyl-diphosphate synthase: ispG.
(7) 1-Hydroxy-2-methyl-2-butenyl 4-diphosphate => Isopentenyl diphosphate. 1-Hydroxy-2-methyl-2-butenyl 4-diphosphate + 2 Reduced ferredoxin + 2 H+ <=> Isopentenyl diphosphate + 2 Oxidized ferredoxin + H2O (R05884, EC 1.17.7.4). Catalysed by 4-hydroxy-3-methylbut-2-en-1-yl diphosphate reductase: ispH (H7F36_10800).
(8) Isopentenyl diphosphate <=> Dimethylallyl diphosphate. Reaction R01123. No gene is listed for this step.

C10-C20 isoprenoid biosynthesis, bacteria (module M00364, partly present)
(1) Dimethylallyl diphosphate + Isopentenyl diphosphate => Geranyl diphosphate. Dimethylallyl diphosphate + Isopentenyl diphosphate <=> Diphosphate + Geranyl diphosphate (R01658, EC 2.5.1.1). Catalysed by farnesyl diphosphate synthase: H7F36_11895.
(2) Geranyl diphosphate + Isopentenyl diphosphate => trans,trans-Farnesyl diphosphate. Geranyl diphosphate + Isopentenyl diphosphate <=> Diphosphate + trans,trans-Farnesyl diphosphate (R02003, EC 2.5.1.10). Catalysed by farnesyl diphosphate synthase: H7F36_11895.
(3) trans,trans-Farnesyl diphosphate + Isopentenyl diphosphate => Geranylgeranyl diphosphate. Reaction R02061. No gene is listed for this step.

Further reactions
  Acetyl-CoA <=> Acetoacetyl-CoA. 2 Acetyl-CoA <=> CoA + Acetoacetyl-CoA (R00238, EC 2.3.1.16, 2.3.1.9). Catalysed by acetyl-CoA C-acetyltransferase: H7F36_02325, H7F36_07870, H7F36_20560, H7F36_20925; acetyl-CoA acyltransferase: H7F36_16610.
  1-Hydroxy-2-methyl-2-butenyl 4-diphosphate => Dimethylallyl diphosphate. Dimethylallyl diphosphate + 2 Oxidized ferredoxin + H2O <=> 1-Hydroxy-2-methyl-2-butenyl 4-diphosphate + 2 Reduced ferredoxin + 2 H+ (R08210, EC 1.17.7.4). Catalysed by 4-hydroxy-3-methylbut-2-en-1-yl diphosphate reductase: ispH.
  trans,trans-Farnesyl diphosphate => di-trans,poly-cis-Undecaprenyl diphosphate. trans,trans-Farnesyl diphosphate + 8 Isopentenyl diphosphate <=> di-trans,poly-cis-Undecaprenyl diphosphate + 8 Diphosphate (R06447, EC 2.5.1.31). Catalysed by undecaprenyl diphosphate synthase: uppS (H7F36_18760).
  trans,trans-Farnesyl diphosphate => all-trans-Octaprenyl diphosphate. trans,trans-Farnesyl diphosphate + 5 Isopentenyl diphosphate <=> all-trans-Octaprenyl diphosphate + 5 Diphosphate (R09248, EC 2.5.1.90). Catalysed by octaprenyl-diphosphate synthase: H7F36_10315.
  S-Farnesyl protein => Protein C-terminal S-farnesyl-L-cysteine. S-Farnesyl protein + H2O <=> Protein C-terminal S-farnesyl-L-cysteine + Peptide (R09845, EC 3.4.24.84). Catalysed by STE24 endopeptidase: H7F36_21360.
